Path2Models BMID000000140501: Selenocompound metabolism
Organism: Streptococcus thermophilus (strain CNRZ 1066)
9 reactions and 10 genes.
The model assigns no subsystems; reactions are grouped by the KEGG pathway of their KEGG reaction, so a group may be only a fragment of its pathway. Arrows are two-way because the pipeline did not curate directions.

1. Hydrogen selenide:NADP+ oxidoreductase (MNXR15372_i), EC 1.8.1.2, 1.8.1.9
   2 H(+) + 3 H2O + 3 NADP(+) + hydrogen selenide <-> 5 H(+) + selenous acid + 3 NADPH  (intracellular)
   Genes: str1417 or str1650

2. Selenomethionine:tRNAMet ligase (AMP-forming) (MNXR59708_i), EC 6.1.1.10
   diphosphate(3-) + AMP + Sem-tRNA(Met) <-> L-selenomethionine + ATP + tRNA(Met)  (intracellular)
   Genes: str0451

3. 5-methyltetrahydropteroyltri-L-glutamate:L-selenohomocysteine Se-methyltransferase (MNXR61122_i), EC 2.1.1.13, 2.1.1.14
   5 H(+) + L-selenomethionine + tetrahydropteroyltri-L-glutamate(4-) <-> 5 H(+) + selenohomocysteine + 5-methyltetrahydropteroyltri-L-glutamate(4-)  (intracellular)
   Genes: str0785 or MetaCyc_GHWB_828_MONOMER

4. Selenocystathionine L-homocysteine-lyase (deaminating) (MNXR15847_i), EC 4.4.1.8
   2 H(+) + NH4(+) + pyruvate + selenohomocysteine <-> 2 H(+) + L-selenocystathionine + H2O  (intracellular)
   Genes: str0353 or str0847 or MetaCyc_GHWB_887_MONOMER

5. O-phosphorylhomoserine:selenocysteine Se-(3-amino-3-carboxypropyl)transferase (MNXR15849_i), EC 2.5.1.-, 2.5.1.48
   H(+) + O-phosphonato-L-homoserine(2-) + L-selenocysteine zwitterion <-> H(+) + L-selenocystathionine + phosphate  (intracellular)
   Genes: str0352

6. O4-succinyl-L-homoserine:L-selenocysteine Se-(3-amino-3-carboxypropyl)transferase (MNXR11613_i), EC 2.5.1.48
   H(+) + L-selenocystathionine + succinate(2-) <-> L-selenocysteine zwitterion + O-succinyl-L-homoserinate(1-)  (intracellular)
   Genes: str0352

7. L-selenocysteine selenide-lyase (L-alanine-forming) (MNXR57189_i), EC 4.4.1.16
   H(+) + L-alanine zwitterion + an oxidized electron acceptor + hydrogen selenide <-> AH2 + L-selenocysteine zwitterion  (intracellular)
   Genes: str0166

8. Se-methyl-L-selenocysteine methaneselenol-lyase (deaminating; pyruvate-forming) (MNXR61123_i), EC 4.4.1.16
   H2O + Se-methyl-L-selenocysteine zwitterion <-> NH4(+) + pyruvate + methylselenol  (intracellular)
   Genes: str0166

9. methaneselenol:NADP+ oxidoreductase (MNXR61128_i), EC 1.8.1.9
   2 H2O + 2 NADP(+) + methylselenol <-> 2 H(+) + Methylselenic acid + 2 NADPH  (intracellular)
   Genes: str1417 or str1650

Genes: str1417, str1650, str0451, str0352, str0166, str0353, str0847, MetaCyc_GHWB_887_MONOMER, str0785, MetaCyc_GHWB_828_MONOMER